One subsystem of iCW773_rgly (kaistsystemsbiology/MEResource), a genome-scale metabolic model of an organism or community that the file does not name: 6 reactions and 6 genes.
The model file names no subsystems; reactions are grouped by the subsystem or pathway that their identifiers have in BiGG, VMH, KEGG or MetaCyc, so a group may be only a fragment of its pathway.

reaction | equation | compartment | EC | gene rule | PMID
Nitrate reductase (Ubiquinol-8) | Nitrate [extracellular] + Ubiquinol-8 [cytoplasm] → H2O [extracellular] + Nitrite [extracellular] + Ubiquinone-8 [cytoplasm] | several | - | cg1341 and cg1342 and cg1343 and cg1344 | -
nitrite Reductase (Ubiquinole-8) | 2 H+ [extracellular] + Nitrite [extracellular] + 3 Ubiquinol-8 [cytoplasm] → 2 H2O [extracellular] + Ammonium [extracellular] + 3 Ubiquinone-8 [cytoplasm] | several | - | - | -
nitrite Reductase (Menaquinole-8) | 2 H+ [extracellular] + 3 Menaquinol 8 [cytoplasm] + Nitrite [extracellular] → 2 H2O [extracellular] + 3 Menaquinone 8 [cytoplasm] + Ammonium [extracellular] | several | - | - | -
Nitrate reductase (Menaquinol-8) | Menaquinol 8 [cytoplasm] + Nitrate [extracellular] → H2O [extracellular] + Menaquinone 8 [cytoplasm] + Nitrite [extracellular] | several | 1.7.99.4 | cg1341 and cg1342 and cg1343 and cg1344 | -
Carbamate kinase | ATP + CO2 + Ammonium ⇌ ADP + Carbamoyl phosphate + 2 H+ | cytoplasm | 2.7.2.2 | - | -
NADH:flavorubredoxin oxidoreductase | H+ + NADH + 2 Nitric oxide → H2O + Nitrous oxide + NAD+ | cytoplasm | 1.7.1.14 | cg2999 or cg0131 | -

Subsystem: Nitrogen metabolism